One subsystem of Path2Models BMID000000142457, a genome-scale metabolic model of Mycoplasma genitalium M6320: 2 reactions and 2 genes.
The model assigns no subsystems; reactions are grouped by the KEGG pathway of their KEGG reaction, so a group may be only a fragment of its pathway. Arrows are two-way because the pipeline did not curate directions.

1. ATP:dephospho-CoA 3'-phosphotransferase, EC 2.7.1.24
   H(+) + CoA + ADP <-> ATP + 3'-dephospho-CoA(2-)  (intracellular)
   Genes: CM1_01595

2. CoA:apo-[acyl-carrier-protein] pantetheinephosphotransferase, EC 2.7.8.-, 2.7.8.7
   CoA + apo-[acyl-carrier protein] <-> adenosine 3',5'-bisphosphate + holo-[acyl-carrier protein]  (intracellular)
   Genes: CM1_01260

Genes: CM1_01595, CM1_01260

Subsystem: Pantothenate and CoA biosynthesis